Glycosaminoglycan degradation in Propionibacterium acnes TypeIA2 P.acn17
Subsystem of Path2Models BMID000000141752, a genome-scale metabolic model of Propionibacterium acnes TypeIA2 P.acn17. It holds 3 reactions and 2 genes.
The model assigns no subsystems; reactions are grouped by the KEGG pathway of their KEGG reaction, so a group may be only a fragment of its pathway. Arrows are two-way because the pipeline did not curate directions.

- H2O + MNXM9280 <-> N-acetyl-D-galactosamine + MNXM9325 in the intracellular. R07809_c (EC 3.2.1.52), encoded by TIA2EST22_00315.
- H2O + MNXM7904 <-> N-acetyl-D-galactosamine + MNXM9325 in the intracellular. R07810_c (EC 3.2.1.52), encoded by TIA2EST22_00315.
- H2O + MNXM9339 <-> D-glucopyranuronate + MNXM9322 in the intracellular. MNXR17580_i (EC 3.2.1.31), encoded by TIA2EST22_11555.

Genes: TIA2EST22_00315, TIA2EST22_11555